AGORA2 Escherichia coli KTE206: Phenylpropanoid biosynthesis
Organism: Escherichia coli KTE206
4 reactions and 2 genes.

1. Coniferyl aldehyde:NADP oxidoreductase
   Coniferaldehyde + Water + Nicotinamide adenine dinucleotide phosphate <-> Ferulate + 2 proton + Nicotinamide adenine dinucleotide phosphate - reduced  (cytosol)
   Genes: WP_000173201.1 or A15M_RS15765

2. Coniferyl aldehyde:NAD oxidoreductase
   Coniferaldehyde + Water + Nicotinamide adenine dinucleotide <-> Ferulate + 2 proton + Nicotinamide adenine dinucleotide - reduced  (cytosol)
   Genes: WP_000173201.1 or A15M_RS15765

3. sinapoyl aldehyde:NADP oxidoreductase
   Water + Nicotinamide adenine dinucleotide phosphate + Sinapaldehyde <-> 2 proton + Nicotinamide adenine dinucleotide phosphate - reduced + Sinapate  (cytosol)
   Genes: A15M_RS15765 or WP_000173201.1

4. sinapoyl aldehyde:NAD oxidoreductase
   Water + Nicotinamide adenine dinucleotide + Sinapaldehyde <-> 2 proton + Nicotinamide adenine dinucleotide - reduced + Sinapate  (cytosol)
   Genes: A15M_RS15765 or WP_000173201.1

Genes: WP_000173201.1, A15M_RS15765